androstenedione degradation in an organism or community that the file does not name
Subsystem of filtered-Reactions.tbl (DriesClose/Validation-PaRMMoSaHN), a genome-scale metabolic model of an organism or community that the file does not name. It holds 19 reactions and 3 genes.

1. Succinyl-CoA:acetyl-CoA C-acyltransferase (rxn00598_c0), EC 2.3.1.9, 2.3.1.16
   CoA + 3-Oxoadipyl-CoA → Acetyl-CoA + Succinyl-CoA  (cytosol)
   Genes: NOEMGP_10645 or NOEMGP_14215 or NOEMGP_15040

2. acetyl-CoA:propanoyl-CoA 2-C-acetyltransferase (rxn00676_c0), EC 2.3.1.9, 2.3.1.16
   Acetyl-CoA + Propionyl-CoA ⇌ CoA + 2-Methylacetoacetyl-CoA  (cytosol)
   Genes: NOEMGP_10645 or NOEMGP_14215 or NOEMGP_15040

3. butanoyl-CoA:acetyl-CoA C-butanoyltransferase (rxn00874_c0), EC 2.3.1.9, 2.3.1.16
   Acetyl-CoA + Butyryl-CoA ⇌ CoA + 3-Oxohexanoyl-CoA  (cytosol)
   Genes: NOEMGP_10645 or NOEMGP_14215 or NOEMGP_15040

4. Octanoyl-CoA:acetyl-CoA C-acyltransferase (rxn02680_c0), EC 2.3.1.9, 2.3.1.16
   Acetyl-CoA + Octanoyl-CoA ⇌ CoA + 3-Oxodecanoyl-CoA  (cytosol)
   Genes: NOEMGP_10645 or NOEMGP_14215 or NOEMGP_15040

5. myristoyl-CoA:acetylCoA C-myristoyltransferase (rxn02804_c0), EC 2.3.1.9, 2.3.1.16
   Acetyl-CoA + Myristoyl-CoA ⇌ CoA + 3-Oxopalmitoyl-CoA  (cytosol)
   Genes: NOEMGP_10645 or NOEMGP_14215 or NOEMGP_15040

6. Decanoyl-CoA:acetyl-CoA C-acyltransferase (rxn03243_c0), EC 2.3.1.9, 2.3.1.16
   Acetyl-CoA + Decanoyl-CoA ⇌ CoA + 3-Oxododecanoyl-CoA  (cytosol)
   Genes: NOEMGP_10645 or NOEMGP_14215 or NOEMGP_15040

7. Hexanoyl-CoA:acetyl-CoA C-acyltransferase (rxn03248_c0), EC 2.3.1.9, 2.3.1.16
   Acetyl-CoA + Hexanoyl-CoA ⇌ CoA + 3-Oxooctanoyl-CoA  (cytosol)
   Genes: NOEMGP_10645 or NOEMGP_14215 or NOEMGP_15040

8. rxn03796 (rxn03796_c0), EC 2.3.1.9, 2.3.1.16
   CoA + Benzoyl acetyl-CoA ⇌ H+ + Acetyl-CoA + Benzoyl-CoA  (cytosol)
   Genes: NOEMGP_10645 or NOEMGP_14215 or NOEMGP_15040

9. Acyl-CoA:acetyl-CoA C-acyltransferase (rxn05831_c0), EC 2.3.1.9, 2.3.1.16
   Acetyl-CoA + Acyl-CoA ⇌ CoA + 3-Oxoacyl-CoA  (cytosol)
   Genes: NOEMGP_10645 or NOEMGP_14215 or NOEMGP_15040

10. Lauroyl-CoA:acetyl-CoA C-acyltransferase (rxn06510_c0), EC 2.3.1.9, 2.3.1.16
   Acetyl-CoA + Lauroyl-CoA ⇌ CoA + 3-Oxotetradecanoyl-CoA  (cytosol)
   Genes: NOEMGP_10645 or NOEMGP_14215 or NOEMGP_15040

11. rxn07681 (rxn07681_c0), EC 2.3.1.9, 2.3.1.16
   Acetyl-CoA + OPC6-CoA ⇌ CoA + 3-Oxo-OPC8-CoA  (cytosol)
   Genes: NOEMGP_10645 or NOEMGP_14215 or NOEMGP_15040

12. rxn07685 (rxn07685_c0), EC 2.3.1.9, 2.3.1.16
   Acetyl-CoA + OPC4-CoA ⇌ CoA + 3-Oxo-OPC6-CoA  (cytosol)
   Genes: NOEMGP_10645 or NOEMGP_14215 or NOEMGP_15040

13. rxn07689 (rxn07689_c0), EC 2.3.1.9, 2.3.1.16
   Acetyl-CoA + (+)-7-Isojasmonic acid CoA ⇌ CoA + 3-Oxo-OPC4-CoA  (cytosol)
   Genes: NOEMGP_10645 or NOEMGP_14215 or NOEMGP_15040

14. rxn07727 (rxn07727_c0), EC 2.3.1.9, 2.3.1.16
   Acetyl-CoA + (4Z,7Z,10Z,13Z,16Z,19Z)-Docosahexaenoyl-CoA ⇌ CoA + (6Z,9Z,12Z,15Z,18Z,21Z)-3-Oxotetracosahexa-6,9,12,15,18,21-enoyl-CoA  (cytosol)
   Genes: NOEMGP_10645 or NOEMGP_14215 or NOEMGP_15040

15. rxn07743 (rxn07743_c0), EC 2.3.1.9, 2.3.1.16
   Acetyl-CoA + (4Z,7Z,10Z,13Z,16Z)-Docosapentaenoyl-CoA ⇌ CoA + (6Z,9Z,12Z,15Z,18Z)-3-Oxotetracosapenta-6,9,12,15,18-enoyl-CoA  (cytosol)
   Genes: NOEMGP_10645 or NOEMGP_14215 or NOEMGP_15040

16. 7-methyl-3-oxo-6-octenoyl-CoA:acetyl-CoA C-acyltransferase (rxn07880_c0), EC 2.3.1.9, 2.3.1.16
   CoA + 7-Methyl-3-oxo-6-octenoyl-CoA ⇌ Acetyl-CoA + 5-Methylhex-4-enoyl-CoA  (cytosol)
   Genes: NOEMGP_10645 or NOEMGP_14215 or NOEMGP_15040

17. 3-methylcrotonyl-CoA:acetyl-CoA C-acyltransferase (rxn07884_c0), EC 2.3.1.9, 2.3.1.16
   CoA + 5-Methyl-3-oxo-4-hexenoyl-CoA ⇌ H+ + Acetyl-CoA + Dimethylacryloyl-CoA  (cytosol)
   Genes: NOEMGP_10645 or NOEMGP_14215 or NOEMGP_15040

18. acetyl-CoA C-acyltransferase, putative / 3-ketoacyl-CoA thiolase, putative (rxn03288_c0), EC 2.3.1.9, 2.3.1.16
   CoA + 3alpha,7alpha-Dihydroxy-5beta-24-oxocholestanoyl-CoA → Propionyl-CoA + Chenodeoxyglycocholoyl-CoA  (cytosol)
   Genes: NOEMGP_10645 or NOEMGP_14215 or NOEMGP_15040

19. 3-ketoacyl-CoA thiolase (rxn08767_c0), EC 2.3.1.9, 2.3.1.16
   CoA + 3-Oxostearoyl-CoA → H+ + Acetyl-CoA + Palmitoyl-CoA  (cytosol)
   Genes: NOEMGP_10645 or NOEMGP_14215 or NOEMGP_15040

Genes: NOEMGP_10645, NOEMGP_14215, NOEMGP_15040